phaeogem Thalassiosira pseudonana, a genome-scale metabolic model of Thalassiosira pseudonana: subsystems with one or two reactions (part 8 of 8)

ADP-L-glycero-beta-D-manno-heptose biosynthesis
- D-glycero-β-D-manno-heptose 1,7-bisphosphate + H2O -> D-glycero-β-D-manno-heptose 1-phosphate + phosphate in the cytosol. D-glycero-D-manno-heptose 1,7-bisphosphate phosphatase, encoded by THAPSDRAFT_268668.

candicidin biosynthesis
- acetyl-CoA + a [carboxyl-carrier protein dimer]-N6-carboxybiotinyl-L-lysine -> malonyl-CoA + a [biotin carboxyl-carrier-protein dimer]-N6-biotinyl-L-lysine in the cytosol. beta subunit acetyl/propionyl-CoA carboxylase, encoded by (THAPSDRAFT_bd2088) or (THAPS_6770) or (THAPSDRAFT_12234) or (THAPSDRAFT_32789) or (THAPSDRAFT_6165) or (THAPSDRAFT_264728) or (THAPSDRAFT_269328) or (THAPSDRAFT_34594 and THAPS_38171) or (THAPSDRAFT_24233) or (THAPSDRAFT_14727).

lipoate biosynthesis and incorporation II
- a [lipoyl-carrier protein]-L-lysine + octanoate + ATP -> a [lipoyl-carrier protein] N6-octanoyl-L-lysine + AMP + diphosphate + H+ in the cytosol. lipoate protein ligase, encoded by (THAPSDRAFT_18741 and THAPSDRAFT_36995) or (THAPSDRAFT_261932) or (THAPS_6629) or (THAPSDRAFT_31673) or (THAPSDRAFT_31845) or (THAPSDRAFT_264690).
- 2 S-adenosyl-L-methionine + a [lipoyl-carrier protein] N6-octanoyl-L-lysine + an [Fe-S] cluster scaffold protein carrying a [4Fe-4S]+2 cluster + 6 H+ + 2 a reduced ferredoxin [iron-sulfur] cluster -> a [lipoyl-carrier protein]-N6-[(R)-dihydrolipoyl]-L-lysine + 2 5'-deoxyadenosine + 2 L-methionine + an [Fe-S] cluster scaffold protein + 2 S2- + 4 Fe2+ + 2 an oxidized ferredoxin [iron-sulfur] cluster in the cytosol. lipoic acid synthetase, encoded by (THAPSDRAFT_31845) or (THAPSDRAFT_46) or (THAPSDRAFT_11480) or (THAPSDRAFT_31673) or (THAPSDRAFT_19048 and THAPS_6885 and THAPSDRAFT_31885 and THAPSDRAFT_31472 and THAPS_263127) or (THAPSDRAFT_22350) or (THAPS_263147).

urea degradation I
- carbamate + 2 H+ -> CO2 + ammonium in the cytosol. cyanase, no gene assigned.

uracil degradation III
- carbamate + 2 H+ -> CO2 + ammonium in the cytosol. cyanase, no gene assigned.

cyanuric acid degradation II
- carbamate + 2 H+ -> CO2 + ammonium in the cytosol. cyanase, no gene assigned.

cyanuric acid degradation I
- carbamate + 2 H+ -> CO2 + ammonium in the cytosol. cyanase, no gene assigned.

cyanate degradation
- carbamate + 2 H+ -> CO2 + ammonium in the cytosol. cyanase, no gene assigned.
- hydrogencarbonate + H+ <-> CO2 + H2O in the cytosol. alpha carbonic anhydrase of nostoc-like protein, encoded by (THAPSDRAFT_31046) or (THAPSDRAFT_22596) or (THAPSDRAFT_31215) or (THAPSDRAFT_262006).

glycerol-3-phosphate to cytochrome bo oxidase electron transfer
- a ubiquinone + sn-glycerol 3-phosphate -> a ubiquinol + glycerone phosphate in the cytosol. sn-glycerol 3-phosphate:ubiquinone oxidoreductase, encoded by (THAPSDRAFT_41505) or (THAPSDRAFT_260786) or (THAPSDRAFT_3987) or (THAPSDRAFT_1010).

nitrate reduction VIIIb (dissimilatory)
- a ubiquinone + NADH + H+ -> a ubiquinol + NAD+ in the cytosol. NADH dehydrogenase (ubiquinone-8 ), encoded by (THAPS_6704) or (THAPSDRAFT_264905) or (THAPSDRAFT_25692) or (THAPS_35642) or (THAPSDRAFT_34739) or (THAPSDRAFT_26002) or (THAPSDRAFT_36673) or (THAPSDRAFT_38312 and THAPSDRAFT_6361) or (THAPSDRAFT_38261) or (THAPSDRAFT_687) or (THAPSDRAFT_24653) or (THAPSDRAFT_21599) or (THAPSDRAFT_23249) or (THAPSDRAFT_8838) or (THAPSDRAFT_38602) or (THAPSDRAFT_29850) or (THAPSDRAFT_24132) or (THAPSDRAFT_735).

NADH to cytochrome bo oxidase electron transfer II
- a ubiquinone + NADH + H+ -> a ubiquinol + NAD+ in the cytosol. NADH dehydrogenase (ubiquinone-8 ), encoded by (THAPS_6704) or (THAPSDRAFT_264905) or (THAPSDRAFT_25692) or (THAPS_35642) or (THAPSDRAFT_34739) or (THAPSDRAFT_26002) or (THAPSDRAFT_36673) or (THAPSDRAFT_38312 and THAPSDRAFT_6361) or (THAPSDRAFT_38261) or (THAPSDRAFT_687) or (THAPSDRAFT_24653) or (THAPSDRAFT_21599) or (THAPSDRAFT_23249) or (THAPSDRAFT_8838) or (THAPSDRAFT_38602) or (THAPSDRAFT_29850) or (THAPSDRAFT_24132) or (THAPSDRAFT_735).

NADH to cytochrome bd oxidase electron transfer II
- a ubiquinone + NADH + H+ -> a ubiquinol + NAD+ in the cytosol. NADH dehydrogenase (ubiquinone-8 ), encoded by (THAPS_6704) or (THAPSDRAFT_264905) or (THAPSDRAFT_25692) or (THAPS_35642) or (THAPSDRAFT_34739) or (THAPSDRAFT_26002) or (THAPSDRAFT_36673) or (THAPSDRAFT_38312 and THAPSDRAFT_6361) or (THAPSDRAFT_38261) or (THAPSDRAFT_687) or (THAPSDRAFT_24653) or (THAPSDRAFT_21599) or (THAPSDRAFT_23249) or (THAPSDRAFT_8838) or (THAPSDRAFT_38602) or (THAPSDRAFT_29850) or (THAPSDRAFT_24132) or (THAPSDRAFT_735).

cis-zeatin biosynthesis
- prenyl diphosphate + an adenosine37 in tRNA -> N6-(3-methylbut-2-en-1-yl)-adenosine37 in tRNA + diphosphate in the cytosol. IPP transferase, encoded by THAPSDRAFT_4940.

phenylacetate degradation I (aerobic)
- 2-(1,2-epoxy-1,2-dihydrophenyl)acetyl-CoA <-> 2-oxepin-2(3H)-ylideneacetyl-CoA in the cytosol. 1,2-epoxyphenylacetyl-CoA isomerase (misleading), encoded by THAPSDRAFT_32944.

methylphosphonate degradation I
- 5-phospho-α-D-ribose 1,2-cyclic phosphate + H2O -> H+ + α-D-ribose 1,5-bisphosphate in the cytosol. phosphoribosyl 1,2-cyclic phosphodiesterase, encoded by THAPSDRAFT_20601.

proline to cytochrome bo oxidase electron transfer
- a ubiquinone + L-proline -> a ubiquinol + H+ + (S)-1-pyrroline-5-carboxylate in the cytosol. proline dehydrogenase, encoded by THAPSDRAFT_32485.

ketogluconate metabolism
- 2,5-didehydro-D-gluconate + NADPH + H+ -> 2-keto-L-gulonate + NADP+ in the cytosol. 2-dehydro-L-idonate:NADP+ 5-oxidoreductase, encoded by THAPSDRAFT_32493 and THAPS_264496 and THAPSDRAFT_40021.

theophylline degradation
- xanthine + NAD+ + H2O <-> NADH + H+ + urate in the cytosol. xanthine:NAD+ oxidoreductase, encoded by THAPSDRAFT_270071.
- xanthine + dioxygen + H2O -> urate + hydrogen peroxide in the cytosol. Xanthine:oxygen oxidoreductase, encoded by THAPSDRAFT_270071.

caffeine degradation III (bacteria, via demethylation)
- xanthine + NAD+ + H2O <-> NADH + H+ + urate in the cytosol. xanthine:NAD+ oxidoreductase, encoded by THAPSDRAFT_270071.
- xanthine + dioxygen + H2O -> urate + hydrogen peroxide in the cytosol. Xanthine:oxygen oxidoreductase, encoded by THAPSDRAFT_270071.

lipoate biosynthesis and incorporation I
- an octanoyl-[acp] + a [lipoyl-carrier protein]-L-lysine -> a [lipoyl-carrier protein] N6-octanoyl-L-lysine + a soluble [acyl-carrier protein] + H+ in the cytosol. lipoate protein ligase B, encoded by (THAPS_263147) or (THAPSDRAFT_264690) or (THAPSDRAFT_10314) or (THAPSDRAFT_32016) or (THAPSDRAFT_31845).
- 2 S-adenosyl-L-methionine + a [lipoyl-carrier protein] N6-octanoyl-L-lysine + an [Fe-S] cluster scaffold protein carrying a [4Fe-4S]+2 cluster + 6 H+ + 2 a reduced ferredoxin [iron-sulfur] cluster -> a [lipoyl-carrier protein]-N6-[(R)-dihydrolipoyl]-L-lysine + 2 5'-deoxyadenosine + 2 L-methionine + an [Fe-S] cluster scaffold protein + 2 S2- + 4 Fe2+ + 2 an oxidized ferredoxin [iron-sulfur] cluster in the cytosol. lipoic acid synthetase, encoded by (THAPSDRAFT_31845) or (THAPSDRAFT_46) or (THAPSDRAFT_11480) or (THAPSDRAFT_31673) or (THAPSDRAFT_19048 and THAPS_6885 and THAPSDRAFT_31885 and THAPSDRAFT_31472 and THAPS_263127) or (THAPSDRAFT_22350) or (THAPS_263147).

guaiacol biosynthesis
- S-adenosyl-L-methionine + catechol -> guaiacol + S-adenosyl-L-homocysteine + H+ in the cytosol. catecho O-methyltransferase, encoded by (THAPSDRAFT_268192 and THAPSDRAFT_32375) or (THAPSDRAFT_263800) or (THAPSDRAFT_261719 and THAPSDRAFT_2039).

actinorhodin biosynthesis
- a 3,5,7,9,11,13,15-hepta-oxo-hexadecanoyl-[PKS-acp] + NADPH + H+ -> 9-hydroxy-3,5,7,11,13,15-hexaoxohexadecanoyl-[PKS-acp] + NADP+ in the cytosol. aldo/keto reductase, encoded by (THAPS_35224) or (THAPSDRAFT_261284).

delta-carotene biosynthesis
- all-trans-lycopene -> δ-carotene in the cytosol. rxn04772, encoded by THAPSDRAFT_270357.
- δ-carotene -> α-carotene in the cytosol. rxn04771, encoded by THAPSDRAFT_270357.

lutein biosynthesis
- δ-carotene -> α-carotene in the cytosol. rxn04771, encoded by THAPSDRAFT_270357.

beta-carotene biosynthesis
- all-trans-lycopene -> γ-carotene in the cytosol. rxn03646, encoded by THAPSDRAFT_270357.
- γ-carotene -> β-carotene in the cytosol. rxn11574, encoded by THAPSDRAFT_270357.

isorenieratene biosynthesis I (actinobacteria)
- all-trans-lycopene -> γ-carotene in the cytosol. rxn03646, encoded by THAPSDRAFT_270357.
- γ-carotene -> β-carotene in the cytosol. rxn11574, encoded by THAPSDRAFT_270357.

okenone biosynthesis
- all-trans-lycopene -> γ-carotene in the cytosol. rxn03646, encoded by THAPSDRAFT_270357.

chlorobactene biosynthesis
- all-trans-lycopene -> γ-carotene in the cytosol. rxn03646, encoded by THAPSDRAFT_270357.

chlorophyll a biosynthesis III
- chlorophyllide a + phytyl diphosphate + H+ <-> chlorophyll a + diphosphate in the cytosol. chlorophyllide-a:phytyl-diphosphate phytyltransferase, encoded by THAPSDRAFT_4748.

succinate to plastoquinol oxidase
- succinate [extracellular] + a plastoquinone [cytosol] -> fumarate [extracellular] + a plastoquinol [cytosol]. succinate dehydrogenase flavoprotein subunit, encoded by (THAPSDRAFT_32945) or (THAPSDRAFT_42475) or (THAPSDRAFT_270145) or (THAPSDRAFT_9849) or (THAPSDRAFT_269017).

serotonin and melatonin biosynthesis
- a 5,6,7,8-tetrahydropteridine + dioxygen + L-tryptophan -> 5-hydroxy-L-tryptophan + a 4a-hydroxytetrahydropteridine in the cytosol. L-tryptophan hydroxylase, encoded by THAPSDRAFT_bd415.
- 5-hydroxy-L-tryptophan + H+ -> serotonin + CO2 in the cytosol. 5-hydroxytryptophan decarboxylase, encoded by (THAPSDRAFT_264347) or (THAPSDRAFT_14772) or (THAPSDRAFT_31358).

zymosterol biosynthesis
- lanosterol + 3 dioxygen + 3 a reduced [NADPH-hemoprotein reductase] -> 4,4-dimethyl-5-α-cholesta-8,14,24-trien-3-β-ol + formate + 3 an oxidized [NADPH-hemoprotein reductase] + 4 H2O + H+ in the cytosol. Lanosterol,NADPH:oxygen oxidoreductase (14-methyl cleaving), encoded by THAPSDRAFT_33926.
- 4,4-dimethyl-5-α-cholesta-8,14,24-trien-3-β-ol + NADPH + H+ -> NADP+ + 14-demethyllanosterol in the cytosol. 14-demethyllanosterol Δ14 reductase, encoded by (THAPSDRAFT_37430) or (THAPSDRAFT_2186).

salidroside biosynthesis
- H+ + NADH + (4-hydroxyphenyl)acetaldehyde -> 4-tyrosol + NAD+ in the cytosol. 4-Hydroxyphenylethanol:NAD+ oxidoreductase, encoded by (THAPSDRAFT_24928) or (THAPSDRAFT_268548 and THAPSDRAFT_26523) or (THAPSDRAFT_30981) or (THAPSDRAFT_26523) or (THAPSDRAFT_268548) or (THAPSDRAFT_263350).
- L-tyrosine + H+ -> tyramine + CO2 in the cytosol. L-Tyrosine carboxy-lyase, encoded by (THAPSDRAFT_264347) or (THAPSDRAFT_14772) or (THAPSDRAFT_31358).

L-dopa degradation II (bacterial)
- H+ + L-dopa -> dopamine + CO2 in the cytosol. 3-Hydroxy-L-tyrosine carboxy-lyase, encoded by (THAPSDRAFT_14772) or (THAPSDRAFT_264347) or (THAPSDRAFT_31358).

catecholamine biosynthesis
- L-tyrosine + a 5,6,7,8-tetrahydropteridine + dioxygen -> L-dopa + a 4a-hydroxytetrahydropteridine in the cytosol. L-tyrosine hydroxylase, encoded by THAPSDRAFT_bd415.
- H+ + L-dopa -> dopamine + CO2 in the cytosol. 3-Hydroxy-L-tyrosine carboxy-lyase, encoded by (THAPSDRAFT_14772) or (THAPSDRAFT_264347) or (THAPSDRAFT_31358).

hypotaurine degradation
- acetaldehyde + H2O + NAD+ -> acetate + NADH + 2 H+ in the cytosol. aldehyde dehydrogenase, encoded by (THAPSDRAFT_21238) or (THAPS_35420) or (THAPSDRAFT_268550) or (THAPS_38066) or (THAPSDRAFT_24233) or (THAPSDRAFT_34368) or (THAPSDRAFT_32789) or (THAPS_263111).

sterol biosynthesis (methylotrophs)
- 4,4-dimethyl-5-α-cholesta-8,14,24-trien-3-β-ol + NADPH + H+ -> NADP+ + 14-demethyllanosterol in the cytosol. 14-demethyllanosterol Δ14 reductase, encoded by (THAPSDRAFT_37430) or (THAPSDRAFT_2186).

aspirin triggered resolvin E biosynthesis
- (7E,9E,11Z,14Z,18R,16E)-(5S,6S)-5,6-epoxyicosa-15-hydroxy-7,9,11,14,18-pentaenoate + H2O -> resolvin E1 in the cytosol. RXN66-496, encoded by THAPSDRAFT_269777.

taurine biosynthesis II
- (R)-4'-phosphopantothenate + L-cysteine + ATP -> H+ + (R)-4'-phosphopantothenoyl-L-cysteine + diphosphate + AMP in the cytosol. (R)-4'-Phosphopantothenate:L-cysteine ligase, encoded by THAPSDRAFT_15545.

L-tyrosine biosynthesis IV
- L-phenylalanine + dioxygen + a 5,6,7,8-tetrahydropteridine -> L-tyrosine + a 4a-hydroxytetrahydropteridine in the cytosol. simliar to phenylalanine-4-hydroxylase, encoded by (THAPSDRAFT_bd415) or (THAPSDRAFT_37098).

L-phenylalanine degradation I (aerobic)
- L-phenylalanine + dioxygen + a 5,6,7,8-tetrahydropteridine -> L-tyrosine + a 4a-hydroxytetrahydropteridine in the cytosol. simliar to phenylalanine-4-hydroxylase, encoded by (THAPSDRAFT_bd415) or (THAPSDRAFT_37098).

nicotine degradation IV
- (S)-nicotine + NADPH + dioxygen -> H2O + trans-(S)-nicotine N1'-oxide + NADP+ in the cytosol. RXN66-81, encoded by (THAPSDRAFT_10396) or (THAPSDRAFT_7817).

aromatic biogenic amine degradation (bacteria)
- 3,4-dihydroxyphenylacetaldehyde + NAD+ + H2O -> 2 H+ + (3,4-dihydroxyphenyl)acetate + NADH in the cytosol. 3,4-Dihydroxyphenylacetaldehyde:NAD+ oxidoreductase, encoded by (THAPSDRAFT_268550) or (THAPSDRAFT_24233) or (THAPSDRAFT_21238) or (THAPSDRAFT_34368) or (THAPSDRAFT_32789) or (THAPS_35420).

indole-3-acetate biosynthesis IV (bacteria)
- (indol-3-yl)acetamide + H2O -> (indol-3-yl)acetate + ammonium in the cytosol. aliphatic amidase, encoded by (THAPS_23464) or (THAPSDRAFT_25861) or (THAPSDRAFT_22473).

indole-3-acetate biosynthesis III (bacteria)
- (indol-3-yl)acetamide + H2O -> (indol-3-yl)acetate + ammonium in the cytosol. aliphatic amidase, encoded by (THAPS_23464) or (THAPSDRAFT_25861) or (THAPSDRAFT_22473).

2'-deoxymugineic acid phytosiderophore biosynthesis
- ATP + L-methionine + H2O -> S-adenosyl-L-methionine + phosphate + diphosphate in the cytosol. probable S-adenosylmethionine synthetase, encoded by (THAPSDRAFT_39946) or (THAPSDRAFT_21815) or (THAPSDRAFT_2555) or (THAPSDRAFT_8901) or (THAPSDRAFT_4064 and THAPSDRAFT_4068).

S-adenosyl-L-methionine biosynthesis
- ATP + L-methionine + H2O -> S-adenosyl-L-methionine + phosphate + diphosphate in the cytosol. probable S-adenosylmethionine synthetase, encoded by (THAPSDRAFT_39946) or (THAPSDRAFT_21815) or (THAPSDRAFT_2555) or (THAPSDRAFT_8901) or (THAPSDRAFT_4064 and THAPSDRAFT_4068).

salicylate degradation I
- salicylate + dioxygen + NADH + 2 H+ -> catechol + CO2 + H2O + NAD+ in the cytosol. salicylate,NADH:oxygen oxidoreductase (1-hydroxylating,, encoded by (THAPSDRAFT_20663) or (THAPSDRAFT_6395) or (THAPSDRAFT_1961) or (THAPSDRAFT_260762 and THAPSDRAFT_22880 and THAPSDRAFT_5133).

spermidine biosynthesis III
- S-adenosyl-L-methionine + H+ -> CO2 + S-adenosyl 3-(methylsulfanyl)propylamine in the cytosol. S-Adenosyl-L-methionine carboxy-lyase, encoded by (THAPSDRAFT_20613) or (THAPSDRAFT_34348).

spermidine biosynthesis I
- S-adenosyl-L-methionine + H+ -> CO2 + S-adenosyl 3-(methylsulfanyl)propylamine in the cytosol. S-Adenosyl-L-methionine carboxy-lyase, encoded by (THAPSDRAFT_20613) or (THAPSDRAFT_34348).
- putrescine + S-adenosyl 3-(methylsulfanyl)propylamine <-> H+ + spermidine + S-methyl-5'-thioadenosine in the cytosol. spermidine synthase, encoded by (THAPSDRAFT_17140) or (THAPSDRAFT_28148) or (THAPSDRAFT_30691 and THAPSDRAFT_17140) or (THAPSDRAFT_269901) or (THAPSDRAFT_21371).

spermine biosynthesis
- S-adenosyl-L-methionine + H+ -> CO2 + S-adenosyl 3-(methylsulfanyl)propylamine in the cytosol. S-Adenosyl-L-methionine carboxy-lyase, encoded by (THAPSDRAFT_20613) or (THAPSDRAFT_34348).
- spermidine + S-adenosyl 3-(methylsulfanyl)propylamine -> H+ + spermine + S-methyl-5'-thioadenosine in the cytosol. spermine synthase, encoded by (THAPSDRAFT_264730 and THAPSDRAFT_261161 and THAPSDRAFT_267946 and THAPSDRAFT_19837 and THAPSDRAFT_262580) or (THAPSDRAFT_30691 and THAPSDRAFT_17140) or (THAPSDRAFT_264730 and THAPSDRAFT_261161 and THAPSDRAFT_267946 and THAPSDRAFT_19837 and THAPSDRAFT_269901 and THAPSDRAFT_262580).

creatinine degradation I
- sarcosine + H2O + an oxidized electron-transfer flavoprotein + H+ -> glycine + formaldehyde + a reduced electron-transfer flavoprotein in the cytosol. sarcosine dehydrogenase, encoded by (THAPSDRAFT_263655) or (THAPSDRAFT_22864).
- dioxygen + H2O + sarcosine -> glycine + formaldehyde + hydrogen peroxide in the cytosol. oxidase, encoded by (THAPSDRAFT_38272) or (THAPSDRAFT_22864).

sedoheptulose bisphosphate bypass
- D-sedoheptulose 1,7-bisphosphate <-> glycerone phosphate + D-erythrose 4-phosphate in the cytosol. fructose-bisphosphate aldolase, encoded by (THAPSDRAFT_10142) or (THAPSDRAFT_22768) or (THAPSDRAFT_2049 and THAPSDRAFT_11176) or (THAPSDRAFT_21748) or (THAPSDRAFT_9617) or (THAPSDRAFT_11761).

D-cycloserine biosynthesis
- L-serine + acetyl-CoA -> O-acetyl-L-serine + CoA in the cytosol. serine acetyltransferase, encoded by (THAPSDRAFT_31984) or (THAPSDRAFT_270332) or (THAPSDRAFT_22401) or (THAPSDRAFT_16842).

N-3-oxalyl-L-2,3-diaminopropanoate biosynthesis
- L-serine + acetyl-CoA -> O-acetyl-L-serine + CoA in the cytosol. serine acetyltransferase, encoded by (THAPSDRAFT_31984) or (THAPSDRAFT_270332) or (THAPSDRAFT_22401) or (THAPSDRAFT_16842).

L-cysteine biosynthesis VII (from S-sulfo-L-cysteine)
- L-serine + acetyl-CoA -> O-acetyl-L-serine + CoA in the cytosol. serine acetyltransferase, encoded by (THAPSDRAFT_31984) or (THAPSDRAFT_270332) or (THAPSDRAFT_22401) or (THAPSDRAFT_16842).

siroheme biosynthesis
- sirohydrochlorin + Fe2+ -> 2 H+ + siroheme in the cytosol. S-Adenosyl-L-methionine:uroporphyrin-III C-methyltransferase, encoded by THAPSDRAFT_24431 and THAPSDRAFT_24601.

superpathway of polyamine biosynthesis II
- spermidine + S-adenosyl 3-(methylsulfanyl)propylamine -> H+ + spermine + S-methyl-5'-thioadenosine in the cytosol. spermine synthase, encoded by (THAPSDRAFT_264730 and THAPSDRAFT_261161 and THAPSDRAFT_267946 and THAPSDRAFT_19837 and THAPSDRAFT_262580) or (THAPSDRAFT_30691 and THAPSDRAFT_17140) or (THAPSDRAFT_264730 and THAPSDRAFT_261161 and THAPSDRAFT_267946 and THAPSDRAFT_19837 and THAPSDRAFT_269901 and THAPSDRAFT_262580).

indolmycin biosynthesis
- H+ + H2O + (S)-1-pyrroline-5-carboxylate <-> L-glutamate-5-semialdehyde in the cytosol. L-glutamate 5-semialdehyde dehydratase (spontaneous), no gene assigned.

succinate to cytochrome bd oxidase electron transfer
- a ubiquinone + succinate -> a ubiquinol + fumarate in the cytosol. succinate dehydrogenase flavoprotein subunit, encoded by (THAPSDRAFT_32945) or (THAPSDRAFT_9849) or (THAPSDRAFT_42475) or (THAPSDRAFT_270145) or (THAPSDRAFT_269017).

succinate to cytochrome bo oxidase electron transfer
- a ubiquinone + succinate -> a ubiquinol + fumarate in the cytosol. succinate dehydrogenase flavoprotein subunit, encoded by (THAPSDRAFT_32945) or (THAPSDRAFT_9849) or (THAPSDRAFT_42475) or (THAPSDRAFT_270145) or (THAPSDRAFT_269017).

4-hydroxyphenylacetate degradation
- succinate semialdehyde + NADP+ + H2O -> succinate + NADPH + 2 H+ in the cytosol. Succinate-semialdehyde:NADP+ oxidoreductase, encoded by THAPSDRAFT_268262.

nicotine degradation II (pyrrolidine pathway)
- succinate semialdehyde + NADP+ + H2O -> succinate + NADPH + 2 H+ in the cytosol. Succinate-semialdehyde:NADP+ oxidoreductase, encoded by THAPSDRAFT_268262.

sulfite oxidation III
- ATP + H+ + sulfate <-> adenosine 5'-phosphosulfate + diphosphate in the cytosol. ATP sulfurylase, encoded by (THAPSDRAFT_225) or (THAPSDRAFT_1326) or (THAPSDRAFT_6114) or (THAPSDRAFT_269714) or (THAPSDRAFT_35055).

dissimilatory sulfate reduction I (to hydrogen sufide))
- ATP + H+ + sulfate <-> adenosine 5'-phosphosulfate + diphosphate in the cytosol. ATP sulfurylase, encoded by (THAPSDRAFT_225) or (THAPSDRAFT_1326) or (THAPSDRAFT_6114) or (THAPSDRAFT_269714) or (THAPSDRAFT_35055).

assimilatory sulfate reduction II
- ATP + H+ + sulfate <-> adenosine 5'-phosphosulfate + diphosphate in the cytosol. ATP sulfurylase, encoded by (THAPSDRAFT_225) or (THAPSDRAFT_1326) or (THAPSDRAFT_6114) or (THAPSDRAFT_269714) or (THAPSDRAFT_35055).
- sulfite + 6 a reduced ferredoxin [iron-sulfur] cluster + 8 H+ -> hydrogen sulfide + 6 an oxidized ferredoxin [iron-sulfur] cluster + 3 H2O in the cytosol. SULFITE-REDUCTASE-FERREDOXIN-RXN, encoded by THAPSDRAFT_270365.

sulfite oxidation II
- adenosine 5'-phosphosulfate + phosphate -> sulfate + H+ + ADP in the cytosol. ADP:sulfate adenylyltransferase, encoded by THAPSDRAFT_263371.

sulfite oxidation IV
- sulfite + dioxygen + H2O -> hydrogen peroxide + sulfate in the cytosol. Sulfite:oxygen oxidoreductase, encoded by (THAPSDRAFT_25299) or (THAPSDRAFT_263844).

lactose and galactose degradation I
- D-tagatofuranose 6-phosphate + ATP -> H+ + D-tagatofuranose 1,6-bisphosphate + ADP in the cytosol. ATP:D-tagatose-6-phosphate 1-phosphotransferase, encoded by THAPSDRAFT_8042.

galactitol degradation
- D-tagatofuranose 6-phosphate + ATP -> H+ + D-tagatofuranose 1,6-bisphosphate + ADP in the cytosol. ATP:D-tagatose-6-phosphate 1-phosphotransferase, encoded by THAPSDRAFT_8042.

poly(glycerol phosphate) wall teichoic acid biosynthesis
- Gro-P-β-D-ManNAc-(1→4)-α-D-GlcNAc-PP-Und + CDP-glycerol -> (Gro-P)n-Gro-P-ManNAc-GlcNAc-PP-undecaprenol + CMP in the cytosol. CDPglycerol:poly(glycerophosphate) glycerophosphotransferase, encoded by THAPSDRAFT_1010.

thiamine diphosphate biosynthesis IV (eukaryotes)
- 4-methyl-5-(2-phosphooxyethyl)thiazole + 4-amino-2-methyl-5-(diphosphooxymethyl)pyrimidine + H+ -> thiamine phosphate + diphosphate in the cytosol. thiaminephosphate pyrophosphorylase thiamine phosphate synthase, encoded by (THAPSDRAFT_262963) or (THAPSDRAFT_10468) or (THAPSDRAFT_262964).
- thiamine + ATP -> H+ + thiamine diphosphate + AMP in the cytosol. thiamin pyrophosphokinase, encoded by THAPSDRAFT_262503.

thiamine salvage II
- ATP + 5-(2-hydroxyethyl)-4-methylthiazole -> H+ + ADP + 4-methyl-5-(2-phosphooxyethyl)thiazole in the cytosol. ATP:4-methyl-5-(2-hydroxyethyl)-thiazole 2-phosphotransferase, encoded by THAPSDRAFT_31785.
- 4-methyl-5-(2-phosphooxyethyl)thiazole + 4-amino-2-methyl-5-(diphosphooxymethyl)pyrimidine + H+ -> thiamine phosphate + diphosphate in the cytosol. thiaminephosphate pyrophosphorylase thiamine phosphate synthase, encoded by (THAPSDRAFT_262963) or (THAPSDRAFT_10468) or (THAPSDRAFT_262964).

thiamine salvage III
- thiamine + ATP -> H+ + thiamine diphosphate + AMP in the cytosol. thiamin pyrophosphokinase, encoded by THAPSDRAFT_262503.

acyl-CoA hydrolysis
- a 2,3,4-saturated fatty acyl CoA + H2O -> H+ + a 2,3,4-saturated fatty acid + CoA in the cytosol. THIOESTER-RXN, encoded by (THAPSDRAFT_11966 and THAPSDRAFT_8327) or (THAPSDRAFT_10201) or (THAPSDRAFT_25022 and THAPSDRAFT_25042) or (THAPSDRAFT_14923).

thioredoxin pathway
- an oxidized thioredoxin + NADPH + H+ -> a reduced thioredoxin + NADP+ in the cytosol. thioredoxin reductase, encoded by (THAPSDRAFT_19991) or (THAPSDRAFT_269114) or (THAPSDRAFT_29789) or (THAPSDRAFT_40293) or (THAPSDRAFT_20916) or (THAPSDRAFT_39754) or (THAPSDRAFT_33417) or (THAPSDRAFT_21446) or (THAPSDRAFT_41697) or (THAPSDRAFT_270230) or (THAPSDRAFT_261472) or (THAPSDRAFT_270256) or (THAPSDRAFT_1446) or (THAPSDRAFT_2092).

thiosulfate disproportionation IV (rhodanese)
- thiosulfate + hydrogen cyanide -> 2 H+ + sulfite + thiocyanate in the cytosol. thiosulfate:cyanide sulfurtranserase, encoded by (THAPSDRAFT_7478 and THAPSDRAFT_10612) or (THAPSDRAFT_35049) or (THAPSDRAFT_261602) or (THAPSDRAFT_260962 and THAPSDRAFT_39141) or (THAPSDRAFT_268136 and THAPSDRAFT_1628 and THAPSDRAFT_36609).

L-threonine degradation V
- L-threonine -> 2-oxobutanoate + ammonium in the cytosol. threonine dehydratase, encoded by (THAPSDRAFT_14147) or (THAPSDRAFT_42074) or (THAPSDRAFT_262207) or (THAPSDRAFT_21190) or (THAPSDRAFT_6299).

L-threonine degradation IV
- L-threonine <-> glycine + acetaldehyde in the cytosol. L-Threonine acetaldehyde-lyase, encoded by (THAPSDRAFT_33203) or (THAPSDRAFT_21620).

glycine biosynthesis IV
- L-threonine <-> glycine + acetaldehyde in the cytosol. L-Threonine acetaldehyde-lyase, encoded by (THAPSDRAFT_33203) or (THAPSDRAFT_21620).

nonaprenyl diphosphate biosynthesis I
- geranyl diphosphate + 7 3-methylbut-3-en-1-yl diphosphate -> all-trans-nonaprenyl diphosphate + 7 diphosphate in the cytosol. All-trans-nonaprenyl-diphosphate synthase, encoded by (THAPSDRAFT_31929) or (THAPSDRAFT_40801).

hexaprenyl diphosphate biosynthesis
- (2E,6E)-farnesyl diphosphate + 3 3-methylbut-3-en-1-yl diphosphate -> all-trans-hexaprenyl diphosphate + 3 diphosphate in the cytosol. Hexaprenyl-pyrophosphate-synthase, encoded by (THAPSDRAFT_31929) or (THAPSDRAFT_8397).

oleandomycin activation/inactivation
- ATP [cytosol] + glucosyl-oleandomycin [cytosol] + H2O [cytosol] -> ADP [cytosol] + glucosyl-oleandomycin [extracellular] + phosphate [cytosol] + H+ [cytosol]. ATP phosphohydrolase (steroid-exporting), encoded by THAPSDRAFT_36837.

trehalose biosynthesis I
- UDP-α-D-glucose + D-glucopyranose 6-phosphate -> α,α-trehalose 6-phosphate + UDP + H+ in the cytosol. trehalose-6-phosphate synthase, encoded by (THAPSDRAFT_261448 and THAPSDRAFT_31108) or (THAPSDRAFT_12729) or (THAPSDRAFT_9840) or (THAPSDRAFT_261932).
- α,α-trehalose 6-phosphate + H2O -> α,α-trehalose + phosphate in the cytosol. Trehalose-6-phosphate phosphohydrolase, encoded by (THAPSDRAFT_261448 and THAPSDRAFT_31108) or (THAPSDRAFT_12729) or (THAPSDRAFT_9840).

trehalose biosynthesis III
- α,α-trehalose 6-phosphate + H2O -> α,α-trehalose + phosphate in the cytosol. Trehalose-6-phosphate phosphohydrolase, encoded by (THAPSDRAFT_261448 and THAPSDRAFT_31108) or (THAPSDRAFT_12729) or (THAPSDRAFT_9840).

superpathway of hyoscyamine (atropine) and scopolamine biosynthesis
- tropine + NADP+ <-> tropinone + NADPH + H+ in the cytosol. pseudotropine:NADP+ 3-oxidoreductase, encoded by THAPSDRAFT_30981.

calystegine biosynthesis
- H+ + NADPH + tropinone -> NADP+ + pseudotropine in the cytosol. pseudotropine:NADP+ 3-oxidoreductase, encoded by THAPSDRAFT_30981.

L-tryptophan degradation IV (via indole-3-lactate)
- 2-oxoglutarate + L-tryptophan <-> (indol-3-yl)pyruvate + L-glutamate in the cytosol. aspartate aminotransferase, encoded by (THAPS_269248) or (THAPSDRAFT_bd878) or (THAPSDRAFT_12030) or (THAPSDRAFT_2920) or (THAPSDRAFT_34647) or (THAPSDRAFT_31394) or (THAPSDRAFT_31424).

indole-3-acetate biosynthesis VI (bacteria)
- 2-oxoglutarate + L-tryptophan <-> (indol-3-yl)pyruvate + L-glutamate in the cytosol. aspartate aminotransferase, encoded by (THAPS_269248) or (THAPSDRAFT_bd878) or (THAPSDRAFT_12030) or (THAPSDRAFT_2920) or (THAPSDRAFT_34647) or (THAPSDRAFT_31394) or (THAPSDRAFT_31424).

L-tryptophan degradation XIII (Stickland reaction)
- 2-oxoglutarate + L-tryptophan <-> (indol-3-yl)pyruvate + L-glutamate in the cytosol. aspartate aminotransferase, encoded by (THAPS_269248) or (THAPSDRAFT_bd878) or (THAPSDRAFT_12030) or (THAPSDRAFT_2920) or (THAPSDRAFT_34647) or (THAPSDRAFT_31394) or (THAPSDRAFT_31424).

rosmarinic acid biosynthesis II
- L-tyrosine + a 5,6,7,8-tetrahydropteridine + dioxygen -> L-dopa + a 4a-hydroxytetrahydropteridine in the cytosol. L-tyrosine hydroxylase, encoded by THAPSDRAFT_bd415.

betalamic acid biosynthesis
- L-tyrosine + a 5,6,7,8-tetrahydropteridine + dioxygen -> L-dopa + a 4a-hydroxytetrahydropteridine in the cytosol. L-tyrosine hydroxylase, encoded by THAPSDRAFT_bd415.

4-hydroxyphenylpyruvate biosynthesis
- L-tyrosine + 2-oxoglutarate <-> 3-(4-hydroxyphenyl)pyruvate + L-glutamate in the cytosol. aspartate aminotransferase, encoded by (THAPSDRAFT_34647) or (THAPSDRAFT_12030) or (THAPSDRAFT_bd878) or (THAPS_269248) or (THAPSDRAFT_268594) or (THAPSDRAFT_31424) or (THAPSDRAFT_32485) or (THAPSDRAFT_2920) or (THAPSDRAFT_26560) or (THAPSDRAFT_31394).

L-tyrosine degradation IV (to 4-methylphenol)
- L-tyrosine + 2-oxoglutarate <-> 3-(4-hydroxyphenyl)pyruvate + L-glutamate in the cytosol. aspartate aminotransferase, encoded by (THAPSDRAFT_34647) or (THAPSDRAFT_12030) or (THAPSDRAFT_bd878) or (THAPS_269248) or (THAPSDRAFT_268594) or (THAPSDRAFT_31424) or (THAPSDRAFT_32485) or (THAPSDRAFT_2920) or (THAPSDRAFT_26560) or (THAPSDRAFT_31394).

L-tyrosine degradation II
- L-tyrosine + 2-oxoglutarate <-> 3-(4-hydroxyphenyl)pyruvate + L-glutamate in the cytosol. aspartate aminotransferase, encoded by (THAPSDRAFT_34647) or (THAPSDRAFT_12030) or (THAPSDRAFT_bd878) or (THAPS_269248) or (THAPSDRAFT_268594) or (THAPSDRAFT_31424) or (THAPSDRAFT_32485) or (THAPSDRAFT_2920) or (THAPSDRAFT_26560) or (THAPSDRAFT_31394).

atromentin biosynthesis
- L-tyrosine + 2-oxoglutarate <-> 3-(4-hydroxyphenyl)pyruvate + L-glutamate in the cytosol. aspartate aminotransferase, encoded by (THAPSDRAFT_34647) or (THAPSDRAFT_12030) or (THAPSDRAFT_bd878) or (THAPS_269248) or (THAPSDRAFT_268594) or (THAPSDRAFT_31424) or (THAPSDRAFT_32485) or (THAPSDRAFT_2920) or (THAPSDRAFT_26560) or (THAPSDRAFT_31394).

4-hydroxybenzoate biosynthesis I (eukaryotes)
- L-tyrosine + 2-oxoglutarate <-> 3-(4-hydroxyphenyl)pyruvate + L-glutamate in the cytosol. aspartate aminotransferase, encoded by (THAPSDRAFT_34647) or (THAPSDRAFT_12030) or (THAPSDRAFT_bd878) or (THAPS_269248) or (THAPSDRAFT_268594) or (THAPSDRAFT_31424) or (THAPSDRAFT_32485) or (THAPSDRAFT_2920) or (THAPSDRAFT_26560) or (THAPSDRAFT_31394).

L-tyrosine degradation V (Stickland reaction)
- L-tyrosine + 2-oxoglutarate <-> 3-(4-hydroxyphenyl)pyruvate + L-glutamate in the cytosol. aspartate aminotransferase, encoded by (THAPSDRAFT_34647) or (THAPSDRAFT_12030) or (THAPSDRAFT_bd878) or (THAPS_269248) or (THAPSDRAFT_268594) or (THAPSDRAFT_31424) or (THAPSDRAFT_32485) or (THAPSDRAFT_2920) or (THAPSDRAFT_26560) or (THAPSDRAFT_31394).

Amaryllidacea alkaloids biosynthesis
- L-tyrosine + H+ -> tyramine + CO2 in the cytosol. L-Tyrosine carboxy-lyase, encoded by (THAPSDRAFT_264347) or (THAPSDRAFT_14772) or (THAPSDRAFT_31358).

hydroxycinnamic acid tyramine amides biosynthesis
- L-tyrosine + H+ -> tyramine + CO2 in the cytosol. L-Tyrosine carboxy-lyase, encoded by (THAPSDRAFT_264347) or (THAPSDRAFT_14772) or (THAPSDRAFT_31358).

octopamine biosynthesis
- L-tyrosine + H+ -> tyramine + CO2 in the cytosol. L-Tyrosine carboxy-lyase, encoded by (THAPSDRAFT_264347) or (THAPSDRAFT_14772) or (THAPSDRAFT_31358).

methanofuran biosynthesis
- L-tyrosine + H+ -> tyramine + CO2 in the cytosol. L-Tyrosine carboxy-lyase, encoded by (THAPSDRAFT_264347) or (THAPSDRAFT_14772) or (THAPSDRAFT_31358).

UDP-beta-L-arabinose biosynthesis I (from UDP-alpha-D-xylose)
- UDP-β-L-arabinopyranose <-> UDP-α-D-xylose in the cytosol. UDP-L-arabinose 4-epimerase, encoded by (THAPS_35532) or (THAPSDRAFT_40675).

UDP-beta-L-rhamnose biosynthesis
- UDP-α-D-glucose -> H2O + UDP-4-dehydro-6-deoxy-α-D-glucose in the cytosol. UDPglucose 4,6-hydro-lyase, encoded by (THAPSDRAFT_41045) or (THAPSDRAFT_40788).

UDP-alpha-D-galacturonate biosynthesis I (from UDP-D-glucuronate)
- UDP-α-D-glucuronate <-> UDP-α-D-galacturonate in the cytosol. UDPglucuronate 4-epimerase, encoded by THAPSDRAFT_29728 and THAPSDRAFT_8439.

L-ascorbate biosynthesis V (euglena, D-galacturonate pathway)
- UDP-α-D-glucuronate <-> UDP-α-D-galacturonate in the cytosol. UDPglucuronate 4-epimerase, encoded by THAPSDRAFT_29728 and THAPSDRAFT_8439.

UDP-alpha-D-xylose biosynthesis
- H+ + UDP-α-D-glucuronate -> UDP-α-D-xylose + CO2 in the cytosol. UDP-D-glucuronate carboxy-lyase, encoded by (THAPSDRAFT_33316 and THAPSDRAFT_269320) or (THAPSDRAFT_263428).

UDP-N-acetyl-D-galactosamine biosynthesis I
- UDP-N-acetyl-α-D-glucosamine <-> UDP-N-acetyl-α-D-galactosamine in the cytosol. UDP-N-acetyl-D-glucosamine 4-epimerase, encoded by THAPSDRAFT_40675.

teichuronic acid biosynthesis (B. subtilis 168)
- UDP-N-acetyl-α-D-glucosamine <-> UDP-N-acetyl-α-D-galactosamine in the cytosol. UDP-N-acetyl-D-glucosamine 4-epimerase, encoded by THAPSDRAFT_40675.
- UDP-α-D-glucose + H2O + 2 NAD+ -> UDP-α-D-glucuronate + 2 NADH + 3 H+ in the cytosol. udp-d-glucose 6-dehydrogenase, encoded by (THAPSDRAFT_42368 and THAPSDRAFT_31317) or (THAPSDRAFT_42368).

UDP-N-acetylmuramoyl-pentapeptide biosynthesis I (meso-diaminopimelate containing)
- UDP-N-acetyl-α-D-muramoyl-L-alanyl-γ-D-glutamyl-meso-2,6-diaminopimelate + D-alanyl-D-alanine + ATP -> H+ + UDP-N-acetyl-α-D-muramoyl-L-alanyl-γ-D-glutamyl-meso-2,6-diaminopimeloyl-D-alanyl-D-alanine + phosphate + ADP in the cytosol. UDP-N-acetylmuramoyl-L-alanyl-D-glutamyl-meso-2,6-diaminopimelate ligase, encoded by THAPSDRAFT_262099.
- UDP-N-acetyl-α-D-glucosamine + phosphoenolpyruvate -> UDP-N-acetyl-α-D-glucosamine-enolpyruvate + phosphate in the cytosol. Phosphoenolpyruvate:UDP-N-acetyl-D-glucosamine, encoded by (THAPSDRAFT_972) or (THAPSDRAFT_17966).

UDP-N-acetylmuramoyl-pentapeptide biosynthesis III (meso-diaminopimelate containing)
- UDP-N-acetyl-α-D-muramoyl-L-alanyl-γ-D-glutamyl-meso-2,6-diaminopimelate + D-alanyl-D-alanine + ATP -> H+ + UDP-N-acetyl-α-D-muramoyl-L-alanyl-γ-D-glutamyl-meso-2,6-diaminopimeloyl-D-alanyl-D-alanine + phosphate + ADP in the cytosol. UDP-N-acetylmuramoyl-L-alanyl-D-glutamyl-meso-2,6-diaminopimelate ligase, encoded by THAPSDRAFT_262099.
- UDP-N-acetyl-α-D-glucosamine + phosphoenolpyruvate -> UDP-N-acetyl-α-D-glucosamine-enolpyruvate + phosphate in the cytosol. Phosphoenolpyruvate:UDP-N-acetyl-D-glucosamine, encoded by (THAPSDRAFT_972) or (THAPSDRAFT_17966).

colanic acid building blocks biosynthesis
- UDP-α-D-glucose <-> UDP-α-D-galactose in the cytosol. dual function enzyme: UDP-glucose 4-epimerase, encoded by (THAPSDRAFT_40675) or (THAPSDRAFT_9591) or (THAPS_35532) or (THAPSDRAFT_35046) or (THAPSDRAFT_41548).

UDP-alpha-D-galactose biosynthesis
- UDP-α-D-glucose <-> UDP-α-D-galactose in the cytosol. dual function enzyme: UDP-glucose 4-epimerase, encoded by (THAPSDRAFT_40675) or (THAPSDRAFT_9591) or (THAPS_35532) or (THAPSDRAFT_35046) or (THAPSDRAFT_41548).

UDP-alpha-D-glucuronate biosynthesis (from UDP-glucose)
- UDP-α-D-glucose + H2O + 2 NAD+ -> UDP-α-D-glucuronate + 2 NADH + 3 H+ in the cytosol. udp-d-glucose 6-dehydrogenase, encoded by (THAPSDRAFT_42368 and THAPSDRAFT_31317) or (THAPSDRAFT_42368).

pyrimidine nucleobases salvage I
- 5-phospho-α-D-ribose 1-diphosphate + uracil -> diphosphate + UMP in the cytosol. probable uracil phosphoribosyltransferase, encoded by (THAPSDRAFT_268695) or (THAPSDRAFT_24488) or (THAPSDRAFT_32684) or (THAPSDRAFT_41166).

urea degradation II
- 2 H+ + urea + H2O <-> 2 ammonium + CO2 in the cytosol. urease, urea, encoded by THAPSDRAFT_30193.

xanthine and xanthosine salvage
- xanthosine + phosphate <-> xanthine + α-D-ribose-1-phosphate in the cytosol. probable purine-nucleoside phosphorylase, encoded by THAPSDRAFT_29547.
- xanthine + 5-phospho-α-D-ribose 1-diphosphate -> diphosphate + XMP in the cytosol. xanthine phosphoribosyltransferase, encoded by THAPSDRAFT_269004.

xylitol degradation
- D-xylulose + ATP -> H+ + D-xylulose 5-phosphate + ADP in the cytosol. ATP:D-xylulose 5-phosphotransferase, encoded by THAPSDRAFT_260789.

D-arabitol degradation
- D-xylulose + ATP -> H+ + D-xylulose 5-phosphate + ADP in the cytosol. ATP:D-xylulose 5-phosphotransferase, encoded by THAPSDRAFT_260789.

D-xylose degradation I
- D-xylulose + ATP -> H+ + D-xylulose 5-phosphate + ADP in the cytosol. ATP:D-xylulose 5-phosphotransferase, encoded by THAPSDRAFT_260789.